Terpenoid backbone biosynthesis in Listeria monocytogenes serotype 4b str. 02-1103
Subsystem of 1196171.3 (emmamglass/PATHGENN), a genome-scale metabolic model of Listeria monocytogenes serotype 4b str. 02-1103. It holds 16 reactions and 20 genes.
The model file names no subsystems; reactions are grouped by the subsystem or pathway that their identifiers have in BiGG, VMH, KEGG or MetaCyc, so a group may be only a fragment of its pathway.
Identifiers like lmf:LMOf2365_1334 are KEGG genes, often of other species, which seem to stand in for this genome's matching genes.

1. 1-Deoxy-D-xylulose-5-phosphate isomeroreductase, EC 1.1.1.267
   2-C-methyl-D-erythritol4-phosphate + NADP <=> 1-deoxy-D-xylulose5-phosphate + NADPH + H+  (cytosol)
   Genes: lmf:LMOf2365_1334

2. Hydroxymethylglutaryl-Coa Reductase, EC 1.1.1.88
   Mevalonic acid + 2 NAD + CoA <=> HMG-CoA + 2 NADH + 2 H+  (cytosol)
   Genes: lmf:LMOf2365_0844

3. 2-C-methyl-D-erythritol 2,4-cyclodiphosphate synthase, EC 4.6.1.12
   CMP + 2-C-methyl-D-erythritol2-4-cyclodiphosphate => 2-phospho-4--cytidine5-diphospho-2-C-methyl-D-erythritol  (cytosol)
   Genes: lmf:LMOf2365_0248

4. Cdp-Me Kinase, EC 2.7.1.148
   4--cytidine5-diphospho-2-C-methyl-D-erythritol + ATP <=> ADP + H+ + 2-phospho-4--cytidine5-diphospho-2-C-methyl-D-erythritol  (cytosol)
   Genes: lmf:LMOf2365_0201

5. (E)-4-hydroxy-3-methylbut-2-en-1-yl-diphosphate:oxidized ferredoxin, EC 1.17.7.1
   2 H+ + 2-C-methyl-D-erythritol2-4-cyclodiphosphate + 2 Reducedferredoxin <=> H2O + 1-Hydroxy-2-methyl-2-butenyl 4-diphosphate + 2 Oxidizedferredoxin  (cytosol)
   Genes: lmf:LMOf2365_1460 or azz:DEW08_08080

6. (E)-4-hydroxy-3-methylbut-2-en-1-yl diphosphate reductase, EC 1.17.1.2
   1-Hydroxy-2-methyl-2-butenyl 4-diphosphate + NADH + H+ => H2O + NAD + DMAPP  (cytosol)
   Genes: piv:NCTC13079_00754 or lmf:LMOf2365_1470 or mtho:MOTHE_c13140

7. Isopentenylpyrophosphate Isomerase, EC 5.3.3.2
   Isopentenyldiphosphate <=> DMAPP  (cytosol)
   Genes: mcol:MCOLE_v1c04920 or lmf:LMOf2365_1402

8. (2E,6E)-farnesyl diphosphate synthetase, EC 2.5.1.1
   Isopentenyldiphosphate + DMAPP => PPi + H+ + Geranyldiphosphate  (cytosol)
   Genes: lmf:LMOf2365_1380

9. (2E,6E)-farnesyl diphosphate synthase, EC 2.5.1.10
   Geranyldiphosphate + Isopentenyldiphosphate => PPi + H+ + Farnesyldiphosphate  (cytosol)
   Genes: lmf:LMOf2365_1380

10. Heppp Synthase, EC 2.5.1.30
   Farnesyldiphosphate + 4 Isopentenyldiphosphate => all-trans-Heptaprenyl diphosphate + 4 PPi + 4 H+  (cytosol)
   Genes: lmog:BN389_19570 or sth:STH903 or lmf:LMOf2365_1959 or lmf:LMOf2365_2614 or lmo:lmo2640

11. Trans,Trans-Farnesyl-Diphosphate:Isopentenyl-Diphosphate Farnesyltranstransferase, EC 2.5.1.29
   Isopentenyldiphosphate + Farnesyldiphosphate => PPi + H+ + Geranylgeranyl diphosphate  (cytosol)
   Genes: lmf:LMOf2365_1380

12. Undecaprenyl diphosphate synthase, EC 2.5.1.31
   8 Isopentenyldiphosphate + Farnesyldiphosphate => 8 PPi + 8 H+ + Bactoprenyl diphosphate  (cytosol)

13. (E)-4-hydroxy-3-methylbut-2-en-1-yl diphosphate reductase, EC 1.17.1.2
   NADPH + H+ + 1-Hydroxy-2-methyl-2-butenyl 4-diphosphate => H2O + NADP + Isopentenyldiphosphate  (cytosol)
   Genes: piv:NCTC13079_00754 or lmf:LMOf2365_1470 or mtho:MOTHE_c13140

14. Di-Trans,Poly-Cis-Decaprenyl-Diphosphate:Isopentenyl-Diphosphate, EC 2.5.1.31
   trans,trans,cis-Geranylgeranyl diphosphate + 7 Isopentenyldiphosphate => 7 PPi + 7 H+ + Bactoprenyl diphosphate  (cytosol)
   Genes: lmf:LMOf2365_1332

15. Atp:(R)-5-Phosphomevalonate Phosphotransferase, EC 2.7.4.2
   5-phosphomevalonate + ATP + H+ <=> ADP + 5-diphosphomevalonate  (cytosol)
   Genes: lmf:LMOf2365_0013

16. Atp:(R)-5-Diphosphomevalonate Carboxy-Lyase (Adding Atp; Isopentenyl-Diphosphate-Forming), EC 4.1.1.33
   5-diphosphomevalonate + ATP => Isopentenyldiphosphate + ADP + Phosphate + CO2  (cytosol)
   Genes: lmf:LMOf2365_0012

Genes: lmf:LMOf2365_0012, lmf:LMOf2365_1334, lmf:LMOf2365_0844, lmf:LMOf2365_0248, lmog:BN389_19570, sth:STH903, lmf:LMOf2365_1959, lmf:LMOf2365_2614, lmo:lmo2640, mcol:MCOLE_v1c04920, lmf:LMOf2365_1402, piv:NCTC13079_00754, lmf:LMOf2365_1470, mtho:MOTHE_c13140, lmf:LMOf2365_1460, azz:DEW08_08080, lmf:LMOf2365_1332, lmf:LMOf2365_0201, lmf:LMOf2365_1380, lmf:LMOf2365_0013